One subsystem of KBase model GCF_000743945.1, a genome-scale metabolic model of Basilea psittacipulmonis DSM 24701: 21 reactions and 20 genes.
The model file names no subsystems; reactions are grouped by the subsystem or pathway that their identifiers have in BiGG, VMH, KEGG or MetaCyc, so a group may be only a fragment of its pathway.

1. ATP:L-aspartate 4-phosphotransferase, EC 2.7.2.4
   ATP + L-Aspartate <-> ADP + 4-Phospho-L-aspartate  (cytosol)
   Genes: IX83_RS04940

2. L-Aspartate-4-semialdehyde:NADP+ oxidoreductase (phosphorylating), EC 1.2.1.11
   NADPH + H+ + 4-Phospho-L-aspartate -> NADP + Phosphate + L-Aspartate4-semialdehyde  (cytosol)
   Genes: IX83_RS05595

3. L-Homoserine:NAD+ oxidoreductase, EC 1.1.1.3
   NAD + L-Homoserine <-> NADH + H+ + L-Aspartate4-semialdehyde  (cytosol)
   Genes: IX83_RS05060

4. L-Homoserine:NADP+ oxidoreductase, EC 1.1.1.3
   NADP + L-Homoserine <-> NADPH + H+ + L-Aspartate4-semialdehyde  (cytosol)
   Genes: IX83_RS05060

5. ATP:(R)-glycerate 3-phosphotransferase, EC 2.7.1.31
   ATP + Glycerate <-> ADP + H+ + 3-Phosphoglycerate  (cytosol)
   Genes: IX83_RS05670

6. 3-Phospho-D-glycerate:NAD+ 2-oxidoreductase, EC 1.1.1.95
   NAD + 3-Phosphoglycerate <-> NADH + H+ + 3-Phosphonooxypyruvate  (cytosol)
   Genes: IX83_RS04935

7. 3-Phosphoserine:2-oxoglutarate aminotransferase, EC 2.6.1.52
   2-Oxoglutarate + phosphoserine <-> L-Glutamate + 3-Phosphonooxypyruvate  (cytosol)
   Genes: IX83_RS05765

8. glycine:oxygen oxidoreductase (deaminating), EC 1.4.3.19, 1.4.3.2, 1.4.3.3
   H2O + O2 + Glycine -> NH3 + H2O2 + Glyoxalate  (cytosol)
   Genes: IX83_RS06720

9. ATP:L-homoserine O-phosphotransferase, EC 2.7.1.39
   ATP + L-Homoserine <-> ADP + H+ + O-Phospho-L-homoserine  (cytosol)
   Genes: IX83_RS07250

10. O-phospho-L-homoserine phosphate-lyase (adding water;L-threonine-forming), EC 4.2.3.1, 4.2.99.2
   H2O + O-Phospho-L-homoserine -> Phosphate + L-Threonine  (cytosol)
   Genes: IX83_RS05055

11. L-threonine ammonia-lyase (2-oxobutanoate-forming), EC 4.3.1.19
   L-Threonine -> NH3 + 2-Oxobutyrate  (cytosol)
   Genes: IX83_RS01210

12. O-phospho-L-serine phosphohydrolase, EC 3.1.3.3
   H2O + phosphoserine -> Phosphate + L-Serine  (cytosol)
   Genes: IX83_RS06225

13. L-serine ammonia-lyase, EC 4.2.1.13, 4.3.1.17, 4.3.1.19
   L-Serine -> NH3 + Pyruvate  (cytosol)
   Genes: IX83_RS03415

14. 5,10-Methylenetetrahydrofolate:glycine hydroxymethyltransferase, EC 2.1.2.1
   H2O + Glycine + 5-10-Methylenetetrahydrofolate <-> L-Serine + Tetrahydrofolate  (cytosol)
   Genes: IX83_RS02615

15. L-serine hydro-lyase [adding 1-C-(indol-3-yl)glycerol 3-phosphate; L-tryptophan and glyceraldehyde-3-phosphate-forming], EC 4.2.1.20
   L-Serine + Indoleglycerol phosphate -> H2O + L-Tryptophan + Glyceraldehyde3-phosphate  (cytosol)
   Genes: IX83_RS01385 and IX83_RS01390

16. S-aminomethyldihydrolipoylprotein:(6S)-tetrahydrofolate aminomethyltransferase (ammonia-forming), EC 2.1.2.10
   Tetrahydrofolate + S-Aminomethyldihydrolipoylprotein -> NH3 + 5-10-Methylenetetrahydrofolate + Dihydrolipolprotein  (cytosol)
   Genes: IX83_RS03710 and IX83_RS03715

17. dihydrolipoylprotein:NAD+ oxidoreductase, EC 1.8.1.4
   NAD + Dihydrolipolprotein <-> NADH + H+ + Lipoylprotein  (cytosol)
   Genes: (IX83_RS03720 and IX83_RS03715) or IX83_RS03715

18. glycine:lipoylprotein oxidoreductase (decarboxylating and acceptor-aminomethylating), EC 1.4.4.2
   Glycine + H+ + Lipoylprotein -> CO2 + S-Aminomethyldihydrolipoylprotein  (cytosol)
   Genes: IX83_RS03720

19. choline dehydrogenase, EC 1.1.1.1
   NAD + Choline <-> NADH + H+ + Betaine aldehyde  (cytosol)
   Genes: IX83_RS01600

20. p-cumic alcohol:NAD+ oxidoreductase, EC 1.2.1.8
   H2O + NAD + Betaine aldehyde -> NADH + 2 H+ + BET  (cytosol)
   Genes: IX83_RS01595

21. p-Cumic alcohol:NADP+ oxidoreductase, EC 1.2.1.8
   H2O + NADP + Betaine aldehyde -> NADPH + 2 H+ + BET  (cytosol)
   Genes: IX83_RS01595

Subsystem: Glycine, serine and threonine metabolism